One subsystem of AGORA2 Acinetobacter baumannii TCDC AB0715, a genome-scale metabolic model of Acinetobacter baumannii TCDC AB0715, version 2.01: 10 reactions and 18 genes.

- L-Aspartate 4-semialdehyde + Pyruvate <=> 4-hydroxy-tetrahydrodipicolinate + H2O + H+ in the cytosol. 4-hydroxy-tetrahydrodipicolinate synthase, encoded by 980514.3.1018.peg or 980514.3.228.peg or 980514.3.3939.peg.
- 4-hydroxy-tetrahydrodipicolinate + H+ + NADH <=> H2O + NAD+ + 2,3,4,5-Tetrahydrodipicolinate in the cytosol. 4-hydroxy-tetrahydrodipicolinate reductase, encoded by 980514.3.3962.peg.
- H2O + Succinyl-CoA + 2,3,4,5-Tetrahydrodipicolinate => CoA + N-Succinyl-2-L-amino-6-oxoheptanedioate in the cytosol. tetrahydrodipicolinate succinylase (EC 2.3.1.117), encoded by 980514.3.3075.peg.
- 2-Oxoglutarate + N-Succinyl-LL-2,6-diaminoheptanedioate <=> L-glutamate + N-Succinyl-2-L-amino-6-oxoheptanedioate in the cytosol. succinyldiaminopimelate transaminase (EC 2.6.1.17), encoded by 980514.3.1722_10.peg.
- 2-Oxoglutarate + N6-Acetyl-LL-2,6-diaminoheptanedioate <=> N Acetyl L 2 amino 6 oxopimelate + L-glutamate in the cytosol. Acetyl-L,L-diaminopimelate aminotransferase (EC 2.6.1.-), encoded by 980514.3.2191.peg or 980514.3.3092.peg or 980514.3.719.peg.
- H2O + N6-Acetyl-LL-2,6-diaminoheptanedioate <=> LL-2,6-Diaminoheptanedioate + Acetate in the cytosol. N-acetyl-L,L-diaminopimelate deacetylase (EC 3.5.1.47), encoded by 980514.3.3188_17.peg.
- LL-2,6-Diaminoheptanedioate <=> meso-2,6-Diaminoheptanedioate in the cytosol. diaminopimelate epimerase (EC 5.1.1.7), encoded by Acinetobacter_baumannii_TCDC_AB0715__.RAST.CDS.3237.
- meso-2,6-Diaminoheptanedioate + H+ => CO2 + L-lysine in the cytosol. diaminopimelate decarboxylase (EC 4.1.1.20), encoded by 980514.3.1655_22.peg or 980514.3.1721_22.peg or 980514.3.3410_21.peg or 980514.3.781_22.peg or 980514.3.871_22.peg.
- L-lysine <=> (3S)-3,6-Diaminohexanoate in the cytosol. Lysine 2,3-aminomutase (EC 5.4.3.2), encoded by Acinetobacter_baumannii_TCDC_AB0715__.RAST.CDS.3010.
- H2O + N-Succinyl-LL-2,6-diaminoheptanedioate => LL-2,6-Diaminoheptanedioate + Succinate in the cytosol. succinyl-diaminopimelate desuccinylase (EC 3.5.1.18), encoded by 980514.3.3380.peg.

Subsystem: Lysine metabolism